Sulfur metabolism in Colwellia psychrerythraea GAB14E
Subsystem of EMBL GEMs Colwellia psychrerythraea GAB14E, a genome-scale metabolic model of Colwellia psychrerythraea GAB14E. It holds 4 reactions and 4 genes.
The model file names no subsystems; reactions are grouped by the subsystem or pathway that their identifiers have in BiGG, VMH, KEGG or MetaCyc, so a group may be only a fragment of its pathway.

1. FMNH2 dependent monooxygenase
   Reduced FMN + O2 + Taurine -> Aminoacetaldehyde + FMN + H+ + H2O + Sulfite  (cytosol)

2. Aminoacetaldehyde oxidation
   Aminoacetaldehyde + H2O + NAD+ -> Glycine + 2 H+ + NADH  (cytosol)
   Genes: WP_033080814.1 or WP_033081610.1

3. Sulfite reductase (NADPH2), EC 1.8.1.2
   5 H+ + 3 NADPH + Sulfite -> 3 H2O + Hydrogen sulfide + 3 NADP+  (cytosol)
   Genes: WP_033081043.1 and WP_033081044.1

4. Metanesulfonate reductase  NADPH2, EC 1.8.2.2
   3 H2O + 3 NADP+ + Methanethiol <-> 4 H+ + Methanesulfonate + 3 NADPH  (cytosol)